One subsystem of GCF_001423055 (apachecolab/GEM-Generation-Pipeline), a genome-scale metabolic model of an organism or community that the file does not name: 27 reactions and 14 genes.
The model file names no subsystems; reactions are grouped by the subsystem or pathway that their identifiers have in BiGG, VMH, KEGG or MetaCyc, so a group may be only a fragment of its pathway.

reaction | equation | compartment | EC | gene rule | PMID
L-alanyl-gamma-L-glutamate peptidase | L-alanine-L-glutamate + H2O => L-Alanine + L-Glutamate | cytosol | 3.4.13.18 | WP_055793142.1 | -
Murein D,D-endopeptidase (murein5px4p) (periplasm) | H2O + Two disacharide linked murein units, pentapeptide crosslinked tetrapeptide (A2pm->D-ala) (middle of chain) => Two linked disacharide pentapeptide and tetrapeptide murein units (uncrosslinked, middle of chain) | periplasm | - | WP_055785143.1 or WP_055787747.1 or WP_055792058.1 or WP_055794271.1 | -
Murein D,D-endopeptidase (murein4px4px4p) (periplasm) | H2O + Three disacharide linked murein units (tetrapeptide crosslinked tetrapeptide (A2pm->D-ala) & tetrapeptide corsslinked tetrapeptide (A2pm->D-ala)) (middle of chain) => Three disacharide linked murein units (tetrapeptide crosslinked tetrapeptide (A2pm->D-ala), one uncrosslinked tetrapaptide) (middle of chain) | periplasm | - | WP_055785143.1 or WP_055787747.1 or WP_055792058.1 or WP_055794271.1 | -
Murein lytic transglycosylase (murein4px4p4p) (periplasm) | Three disacharide linked murein units (tetrapeptide crosslinked tetrapeptide (A2pm->D-ala), one uncrosslinked tetrapaptide) (middle of chain) => N-Acetyl-D-glucosamine(anhydrous)N-Acetylmuramyl-tetrapeptide + Two disacharide linked murein units, tetrapeptide corsslinked tetrapeptide (A2pm->D-ala) (middle of chain) | periplasm | - | WP_235577244.1 | -
N-Acetyl-D-glucosamine(anhydrous)N-Acetylmuramyl-tetrapeptide amidase (periplasm) | N-Acetyl-D-glucosamine(anhydrous)N-Acetylmuramyl-tetrapeptide + H2O => L-alanine-D-glutamate-meso-2,6-diaminoheptanedioate-D-alanine + N-Acetyl-D-glucosamine(anhydrous)N-Acetylmuramic acid | periplasm | - | WP_055793803.1 | -
Tetrapeptide (LalaDgluMdapDala) transport via ABC system (periplasm) | L-alanine-D-glutamate-meso-2,6-diaminoheptanedioate-D-alanine [periplasm] + ATP [cytosol] + H2O [cytosol] => L-alanine-D-glutamate-meso-2,6-diaminoheptanedioate-D-alanine [cytosol] + ADP [cytosol] + H+ [cytosol] + Phosphate [cytosol] | several | - | WP_055788501.1 or WP_055794808.1 or (WP_055786924.1 and WP_055788494.1) or (WP_055786924.1 and WP_055788491.1 and WP_055788494.1) | -
UDP-N-acetylmuramate:L-alanyl-gamma-D-glutamyl-meso-diaminopimelate-D-alanine ligase | L-alanine-D-glutamate-meso-2,6-diaminoheptanedioate-D-alanine + ATP + UDP-N-acetylmuramate => ADP + H+ + Phosphate + UDP-N-acetylmuramoyl-L-alanyl-D-gamma-glutamyl-meso-2,6-diaminopimelate-D-alanine | cytosol | - | - | -
UDP-N-acetylmuramoyl-L-alanyl-D-gamma-glutamyl-meso-2,6-diaminopimelate-D-alanine L,D-carboxypeptidase | H2O + UDP-N-acetylmuramoyl-L-alanyl-D-gamma-glutamyl-meso-2,6-diaminopimelate-D-alanine => D-Alanine + UDP-N-acetylmuramoyl-L-alanyl-D-gamma-glutamyl-meso-2,6-diaminopimelate | cytosol | - | - | -
GlcNAc-anhMurNAc tetrapeptide transport in via proton symport (periplasm) | N-Acetyl-D-glucosamine(anhydrous)N-Acetylmuramyl-tetrapeptide [periplasm] + H+ [periplasm] => N-Acetyl-D-glucosamine(anhydrous)N-Acetylmuramyl-tetrapeptide [cytosol] + H+ [cytosol] | several | - | - | -
N-Acetyl-D-glucosamine(anhydrous)N-Acetylmuramyl-tetrapeptide amidase | N-Acetyl-D-glucosamine(anhydrous)N-Acetylmuramyl-tetrapeptide + H2O => L-alanine-D-glutamate-meso-2,6-diaminoheptanedioate-D-alanine + N-Acetyl-D-glucosamine(anhydrous)N-Acetylmuramic acid | cytosol | - | WP_055793803.1 | -
N-Acetyl-D-glucosamine(anhydrous)N-Acetylmuramyl beta -1,4-N-acetylglucosaminidase | N-Acetyl-D-glucosamine(anhydrous)N-Acetylmuramic acid + H2O => N-Acetyl-D-glucosamine + 1,6-anhydrous-N-Acetylmuramate | cytosol | - | - | -
N-acetylglucosamine kinase | N-Acetyl-D-glucosamine + ATP => N-Acetyl-D-glucosamine 6-phosphate + ADP + H+ | cytosol | 2.7.1.59 | - | -
1,6-anhydrous-N-Acetylmuramate kinase | 1,6-anhydrous-N-Acetylmuramate + ATP + H2O => N-acetylmuramate 6-phosphate + ADP + H+ | cytosol | - | - | -
N-Acetyl-D-glucosamine(anhydrous)N-Acetylmuramyl-tetrapeptide beta -1,4-N-acetylglucosaminidase | N-Acetyl-D-glucosamine(anhydrous)N-Acetylmuramyl-tetrapeptide + H2O => N-Acetyl-D-glucosamine + 1,6-anhydrous-N-Acetylmuramyl-tetrapeptide | cytosol | - | - | -
Anhydrous-N-Acetylmuramyl-tetrapeptide amidase | 1,6-anhydrous-N-Acetylmuramyl-tetrapeptide + H2O => L-alanine-D-glutamate-meso-2,6-diaminoheptanedioate-D-alanine + 1,6-anhydrous-N-Acetylmuramate | cytosol | - | WP_055793803.1 | -
Murein D,D-endopeptidase (murein4px4p) (periplasm) | H2O + Two disacharide linked murein units, tetrapeptide corsslinked tetrapeptide (A2pm->D-ala) (middle of chain) => Two linked disacharide tetrapeptide murein units (uncrosslinked, middle of chain) | periplasm | - | WP_055785143.1 or WP_055787747.1 or WP_055792058.1 or WP_055794271.1 | -
Murein lytic transglycosylase (murein4p4p) (periplasm) | Two linked disacharide tetrapeptide murein units (uncrosslinked, middle of chain) => 2 N-Acetyl-D-glucosamine(anhydrous)N-Acetylmuramyl-tetrapeptide | periplasm | - | WP_235577244.1 | -
Murein L,D-endopeptidase (murein5px3p) (periplasm) | H2O + Two disacharide linked murein units, pentapeptide corsslinked tripeptide (A2pm->A2pm) (middle of chain) => Two linked disacharide pentapeptide and tripeptide murein units (uncrosslinked, middle of chain) | periplasm | - | WP_055785143.1 or WP_055787271.1 or WP_055787768.1 | -
Murein lytic transglycosylase (murein4p3p) (periplasm) | Two linked disacharide tetrapeptide and tripeptide murein units (uncrosslinked, middle of chain) => N-Acetyl-D-glucosamine(anhydrous)N-Acetylmuramyl-tripeptide + N-Acetyl-D-glucosamine(anhydrous)N-Acetylmuramyl-tetrapeptide | periplasm | - | WP_235577244.1 | -
N-Acetyl-D-glucosamine(anhydrous)N-Acetylmuramyl-tripeptide amidase (periplasm) | N-Acetyl-D-glucosamine(anhydrous)N-Acetylmuramyl-tripeptide + H2O => L-alanine-D-glutamate-meso-2,6-diaminoheptanedioate + N-Acetyl-D-glucosamine(anhydrous)N-Acetylmuramic acid | periplasm | - | WP_055793803.1 | -
Tripeptide (LalaDgluMdap) transport via ABC system (periplasm) | L-alanine-D-glutamate-meso-2,6-diaminoheptanedioate [periplasm] + ATP [cytosol] + H2O [cytosol] => L-alanine-D-glutamate-meso-2,6-diaminoheptanedioate [cytosol] + ADP [cytosol] + H+ [cytosol] + Phosphate [cytosol] | several | - | WP_055788501.1 or WP_055794808.1 or (WP_055786924.1 and WP_055788494.1) or (WP_055786924.1 and WP_055788491.1 and WP_055788494.1) | -
UDP-N-acetylmuramate:L-alanyl-gamma-D-glutamyl-meso-diaminopimelate ligase | L-alanine-D-glutamate-meso-2,6-diaminoheptanedioate + ATP + UDP-N-acetylmuramate => ADP + H+ + Phosphate + UDP-N-acetylmuramoyl-L-alanyl-D-gamma-glutamyl-meso-2,6-diaminopimelate | cytosol | - | - | -
GlcNAc-anhMurNAc tripeptide transport in via proton symport (periplasm) | N-Acetyl-D-glucosamine(anhydrous)N-Acetylmuramyl-tripeptide [periplasm] + H+ [periplasm] => N-Acetyl-D-glucosamine(anhydrous)N-Acetylmuramyl-tripeptide [cytosol] + H+ [cytosol] | several | - | - | -
N-Acetyl-D-glucosamine(anhydrous)N-Acetylmuramyl-tripeptide amidase | N-Acetyl-D-glucosamine(anhydrous)N-Acetylmuramyl-tripeptide + H2O => L-alanine-D-glutamate-meso-2,6-diaminoheptanedioate + N-Acetyl-D-glucosamine(anhydrous)N-Acetylmuramic acid | cytosol | - | WP_055793803.1 | -
N-Acetyl-D-glucosamine(anhydrous)N-Acetylmuramyl-tripeptide beta -1,4-N-acetylglucosaminidase | N-Acetyl-D-glucosamine(anhydrous)N-Acetylmuramyl-tripeptide + H2O => N-Acetyl-D-glucosamine + 1,6-anhydrous-N-Acetylmuramyl-tripeptide | cytosol | - | - | -
Anhydrous-N-Acetylmuramyl-tripeptide amidase | 1,6-anhydrous-N-Acetylmuramyl-tripeptide + H2O => L-alanine-D-glutamate-meso-2,6-diaminoheptanedioate + 1,6-anhydrous-N-Acetylmuramate | cytosol | - | WP_055793803.1 | -
Murein lytic transglycosylase (murein3p3p) (periplasm) | Two linked disacharide tripeptide murein units (uncrosslinked, middle of chain) => 2 N-Acetyl-D-glucosamine(anhydrous)N-Acetylmuramyl-tripeptide | periplasm | - | WP_235577244.1 | -

Genes: WP_055788501.1, WP_055794808.1, WP_055786924.1, WP_055788494.1, WP_055788491.1, WP_055793803.1, WP_055793142.1, WP_055785143.1, WP_055787747.1, WP_055792058.1, WP_055794271.1, WP_055787271.1, WP_055787768.1, WP_235577244.1

Subsystem: Murein Recycling